Aromatic Compounds Degradation, Toluene Pathway in an organism or community that the file does not name
Subsystem of rsol (cdanielmachado/carveme), a genome-scale metabolic model of an organism or community that the file does not name. It holds 17 reactions and 8 genes.
The model file names no subsystems; reactions are grouped by the subsystem or pathway that their identifiers have in BiGG, VMH, KEGG or MetaCyc, so a group may be only a fragment of its pathway.

1. Catechol 2 3 dioxygenase (CAT23DOX), EC 1.13.11.2
   O2 + Catechol => 2-Hydroxymuconate semialdehyde  (cytosol)

2. 2 Hydroxymuconate semialdehyde (HMSD), EC 1.2.1.85
   H2O + Nicotinamide adenine dinucleotide + 2-Hydroxymuconate semialdehyde => 3 H+ + Nicotinamide adenine dinucleotide - reduced + 2-Hydroxymuconate  (cytosol)
   Genes: WP_011004187.1

3. 4 oxalocrotonate tautomerase (4OT), EC 5.3.2.6
   2-Hydroxymuconate <=> 4-oxalocrotonate  (cytosol)
   Genes: WP_011004190.1

4. 4 oxalocrotonate decarboxylase (4OD)
   H+ + 4-oxalocrotonate => CO2 + 2-Oxopent-4-enoate  (cytosol)

5. 2 hydroxymuconic semi aldehyde (HMSH), EC 3.7.1.9
   H2O + 2-Hydroxymuconate semialdehyde => Formate + 2 H+ + 2-Oxopent-4-enoate  (cytosol)
   Genes: WP_011001708.1

6. Toluene monooxygenase  pWW0 (PXMO), EC 1.14.13.-
   H+ + Nicotinamide adenine dinucleotide - reduced + O2 + P-methyltoluene => H2O + Nicotinamide adenine dinucleotide + 4-methylbenzyl alcohol  (cytosol)
   Genes: WP_011002353.1

7. Benzyl alcohol dehydrogenase (4MBZALDH), EC 1.1.1.90
   Nicotinamide adenine dinucleotide + 4-methylbenzyl alcohol => H+ + Nicotinamide adenine dinucleotide - reduced + P-methylbenzaldehyde  (cytosol)

8. Benzaldehyde dehydrogenase (4MBZDH), EC 1.2.1.28, 1.2.1.3, 1.2.1.7
   H2O + Nicotinamide adenine dinucleotide + P-methylbenzaldehyde => 2 H+ + Nicotinamide adenine dinucleotide - reduced + P-toluate  (cytosol)
   Genes: WP_011003543.1

9. Benzoate 1 2 dioxygenase (PTOLDOX), EC 1.14.12.-
   H+ + Nicotinamide adenine dinucleotide - reduced + O2 + P-toluate => Nicotinamide adenine dinucleotide + Cis-1,2-Dihydroxy-4-methylcyclohexa-3,5-diene-1-carboxylate  (cytosol)
   Genes: WP_011001041.1

10. 1 2 dihydrodihydroxybenzoate dehydrogenase (DH4MCHCDH), EC 1.3.1.67
   Nicotinamide adenine dinucleotide + Cis-1,2-Dihydroxy-4-methylcyclohexa-3,5-diene-1-carboxylate => CO2 + Nicotinamide adenine dinucleotide - reduced + 4-Methylcatechol  (cytosol)

11. Catechol 2 3 dioxygenase (4MCAT23DOX), EC 1.13.11.2
   O2 + 4-Methylcatechol => H+ + 2-Hydroxy-5-methyl-cis,cis-muconic semialdehyde  (cytosol)

12. 2 Hydroxymuconate semialdehyde (HMSD2), EC 1.2.1.85
   H2O + Nicotinamide adenine dinucleotide + 2-Hydroxy-5-methyl-cis,cis-muconic semialdehyde => 2 H+ + Nicotinamide adenine dinucleotide - reduced + 2-Hydroxy-5-methyl-cis,cis-muconate  (cytosol)
   Genes: WP_011004187.1

13. 4 oxalocrotonate tautomerase  pXylene (4OT2), EC 5.3.2.6
   2-Hydroxy-5-methyl-cis,cis-muconate <=> 2-oxo-5-methyl-cis-muconate  (cytosol)
   Genes: WP_011004190.1

14. 4 oxalocrotonate decarboxylase p xylene (4OD2), EC 4.1.1.77
   H+ + 2-oxo-5-methyl-cis-muconate => CO2 + 2-Hydroxy-cis-hex-2,4-dienoate  (cytosol)

15. 2 oxopent 4 enoate hydratase p xylene (OP4ENH2), EC 4.2.1.132
   H2O + 2-Hydroxy-cis-hex-2,4-dienoate => 4-Hydroxy-2-oxohexanoic acid  (cytosol)
   Genes: WP_011004189.1

16. 4-hydroxy-2-oxopentanoate aldolase(p-xylene) (HOPNTAL2), EC 4.1.3.43
   4-Hydroxy-2-oxohexanoic acid => Propanal + Pyruvate  (cytosol)
   Genes: WP_011004192.1

17. 2 hydroxymuconic semi aldehyde  p xylene (HMSH2), EC 3.7.1.9
   H2O + 2-Hydroxy-5-methyl-cis,cis-muconic semialdehyde => Formate + H+ + 2-Hydroxy-cis-hex-2,4-dienoate  (cytosol)
   Genes: WP_011001708.1